One subsystem of bin12.mdl (vicru93/Community-scale-metabolic-modelling-in-AD), a genome-scale metabolic model of an organism or community that the file does not name: 6 reactions and 17 genes.
The model file names no subsystems; reactions are grouped by the subsystem or pathway that their identifiers have in BiGG, VMH, KEGG or MetaCyc, so a group may be only a fragment of its pathway.

reaction | equation | compartment | EC | gene rule | PMID
maltose glucohydrolase | H2O + Maltose => 2 D-Glucose | cytosol | 3.2.1.20 | bin12.fa_assembly.RAST.CDS.2032_mRNA and bin12.fa_assembly.RAST.CDS.536 and bin12.fa_assembly.RAST.CDS.2032 and bin12.fa_assembly.RAST.CDS.536_mRNA | -
alpha,alpha-Trehalose:orthophosphate beta-D-glucosyltransferase | Phosphate + TRHL <=> D-Glucose + beta-D-Glucose 1-phosphate | cytosol | 2.4.1.64 | bin12.fa_assembly.RAST.CDS.125 | -
Maltose:phosphate 1-beta-D-glucosyltransferase | Phosphate + Maltose <=> D-Glucose + beta-D-Glucose 1-phosphate | cytosol | 2.4.1.8 | bin12.fa_assembly.RAST.CDS.125 | -
beta-D-Glucose 1-phosphate 1,6-phosphomutase | beta-D-Glucose 1-phosphate <=> beta-D-Glucose 6-phosphate | cytosol | 5.4.2.6 | bin12.fa_assembly.RAST.CDS.2731 and bin12.fa_assembly.RAST.CDS.2731_mRNA | -
Maltose alpha-D-glucosylmutase | Maltose <=> TRHL | cytosol | 5.4.99.16 | bin12.fa_assembly.RAST.CDS.731 and bin12.fa_assembly.RAST.CDS.731_mRNA | -
cellobiose glucohydrolase | H2O + CELB => 2 D-Glucose | cytosol | 3.2.1.74, 3.2.1.21 | bin12.fa_assembly.RAST.CDS.1828_mRNA and bin12.fa_assembly.RAST.CDS.1828 and bin12.fa_assembly.RAST.CDS.1974 and bin12.fa_assembly.RAST.CDS.791_mRNA and bin12.fa_assembly.RAST.CDS.1186_mRNA and bin12.fa_assembly.RAST.CDS.1186 and bin12.fa_assembly.RAST.CDS.791 and bin12.fa_assembly.RAST.CDS.1974_mRNA | -

Genes: bin12.fa_assembly.RAST.CDS.2032_mRNA, bin12.fa_assembly.RAST.CDS.536, bin12.fa_assembly.RAST.CDS.2032, bin12.fa_assembly.RAST.CDS.536_mRNA, bin12.fa_assembly.RAST.CDS.731, bin12.fa_assembly.RAST.CDS.731_mRNA, bin12.fa_assembly.RAST.CDS.125, bin12.fa_assembly.RAST.CDS.2731, bin12.fa_assembly.RAST.CDS.2731_mRNA, bin12.fa_assembly.RAST.CDS.1828_mRNA, bin12.fa_assembly.RAST.CDS.1828, bin12.fa_assembly.RAST.CDS.1974, bin12.fa_assembly.RAST.CDS.791_mRNA, bin12.fa_assembly.RAST.CDS.1186_mRNA, bin12.fa_assembly.RAST.CDS.1186, bin12.fa_assembly.RAST.CDS.791, bin12.fa_assembly.RAST.CDS.1974_mRNA

Subsystem: Starch and sucrose metabolism